One subsystem of Path2Models BMID000000141382, a genome-scale metabolic model of Corynebacterium urealyticum (strain ATCC 43042 / DSM 7109): 8 reactions and 11 genes.
The model assigns no subsystems; reactions are grouped by the KEGG pathway of their KEGG reaction, so a group may be only a fragment of its pathway. Arrows are two-way because the pipeline did not curate directions.

reaction | equation | compartment | EC | gene rule | PMID
L-Glutamate:ammonia ligase (ADP-forming) | H(+) + L-glutamine zwitterion + ADP + phosphate <=> NH4(+) + ATP + L-glutamate | intracellular | 6.3.1.2 | cur_1255 or cur_1277 or cur_1293 or cur_1153 | -
L-Glutamate:NADP+ oxidoreductase (deaminating) | H2O + NADP(+) + L-glutamate <=> H(+) + NH4(+) + 2-oxoglutarate + NADPH | intracellular | 1.4.1.13, 1.4.1.2, 1.4.1.3, 1.4.1.4 | cur_0800 or MetaCyc_GJ8Y_816_MONOMER or MetaCyc_GJ8Y_1354_MONOMER | -
L-glutamate:NAD+ oxidoreductase (deaminating) | H2O + NAD(+) + L-glutamate <=> H(+) + NADH(2-) + NH4(+) + 2-oxoglutarate | intracellular | 1.4.1.2, 1.4.1.3, 1.4.1.4 | cur_0800 | -
L-glutamate:NAD+ oxidoreductase (transaminating) | H(+) + NADH(2-) + 2-oxoglutarate + L-glutamine zwitterion <=> NAD(+) + 2 L-glutamate | intracellular | 1.4.1.14 | cur_0800 or cur_1240 | -
L-Glutamate:NADP+ oxidoreductase (transaminating) | H(+) + 2-oxoglutarate + L-glutamine zwitterion + NADPH <=> NADP(+) + 2 L-glutamate | intracellular | 1.4.1.13 | cur_0800 or cur_1240 or MetaCyc_GJ8Y_1354_MONOMER | -
nitric-oxide:ferricytochrome-c oxidoreductase | H2O + nitric oxide + ferricytochrome c <=> H(+) + nitrite + ferrocytochrome c | intracellular | 1.7.2.1 | cur_0227 | -
nitric-oxide:oxidized azurin oxidoreductase | H2O + nitric oxide + an oxidized azurin <=> H(+) + nitrite + a reduced azurin | intracellular | 1.7.2.1 | cur_0227 | -
carbonate hydro-lyase (carbon-dioxide-forming) | H(+) + bicarbonate <=> CO(2) + H2O | intracellular | 1.6.5.4, 4.2.1.1 | cur_1680 or MetaCyc_GJ8Y_1729_MONOMER | -

Subsystem: Nitrogen metabolism